Glutamate metabolism in Enterococcus faecalis E99
Subsystem of AGORA2 Enterococcus faecalis E99, a genome-scale metabolic model of Enterococcus faecalis E99, version 2.01. It holds 7 reactions and 8 genes.

1. glutamate racemase, EC 5.1.1.3
   D-Glutamate <=> L-glutamate  (cytosol)
   Genes: 1169284.3.1163.peg

2. L-Alanine Transaminase, EC 2.6.1.2
   2-Oxoglutarate + L-alanine <=> L-glutamate + Pyruvate  (cytosol)
   Genes: 1169284.3.1350.peg

3. Glutamine Synthetase, EC 6.3.1.2
   ATP + L-glutamate + Ammonium => ADP + L-glutamine + H+ + phosphate  (cytosol)
   Genes: 1169284.3.2047_18.peg

4. L-Glutamate:NADP+ oxidoreductase (transaminating), EC 1.4.1.13
   2 L-glutamate + NADP+ <=> 2-Oxoglutarate + L-glutamine + H+ + NADPH  (cytosol)
   Genes: (WM9_RS17410 or WM9_RS17510) and unknown gene

5. glutamate dehydrogenase (NADP), EC 1.4.1.4
   L-glutamate + H2O + NADP+ <=> 2-Oxoglutarate + H+ + NADPH + Ammonium  (cytosol)
   Genes: 1169284.3.1445_8.peg

6. glutamate synthase (NADH2), EC 1.4.1.13
   2-Oxoglutarate + L-glutamine + H+ + NADH => 2 L-glutamate + NAD+  (cytosol)
   Genes: 1169284.3.2286_2.peg or 1169284.3.2307_2.peg

7. 1-pyrroline-5-carboxylate dehydrogenase, EC 1.5.1.12
   1-Pyrroline-5-carboxylate + 2 H2O + NAD+ => L-glutamate + H+ + NADH  (cytosol)